Cardiolipin Biosynthesis CL(12:0/13:0/18:0/i-22:0) (SMP0263983)

Organism: Mus musculus
Category: Metabolite Pathway / Metabolic

Summary
Cardiolipin (CL) is an important component of the inner mitochondrial membrane where it constitutes about 20% of the total lipid composition. It is essential for the optimal function of numerous enzymes that are involved in mitochondrial energy metabolism (Wikipedia). Cardiolipin biosynthesis occurs mainly in the mitochondria, but there also exists an alternative synthesis route for CDP-diacylglycerol that takes place in the endoplasmic reticulum. This second route may supplement this pathway. All membrane-localized enzymes are coloured dark green in the image. First, dihydroxyacetone phosphate (or glycerone phosphate) from glycolysis is used by the cytosolic enzyme glycerol-3-phosphate dehydrogenase [NAD(+)] to synthesize sn-glycerol 3-phosphate. Second, the mitochondrial outer membrane enzyme glycerol-3-phosphate acyltransferase esterifies an acyl-group to the sn-1 position of sn-glycerol 3-phosphate to form 1-acyl-sn-glycerol 3-phosphate (lysophosphatidic acid or LPA). Third, the enzyme 1-acyl-sn-glycerol-3-phosphate acyltransferase converts LPA into phosphatidic acid (PA or 1,2-diacyl-sn-glycerol 3-phosphate) by esterifying an acyl-group to the sn-2 position of the glycerol backbone. PA is then transferred to the inner mitochondrial membrane to continue cardiolipin synthesis. Fourth, magnesium-dependent phosphatidate cytidylyltransferase catalyzes the conversion of PA into CDP-diacylglycerol. Fifth, CDP-diacylglycerol--glycerol-3-phosphate 3-phosphatidyltransferase synthesizes phosphatidylglycerophosphate (PGP). Sixth, phosphatidylglycerophosphatase and protein-tyrosine phosphatase dephosphorylates PGP to form phosphatidylglycerol (PG). Last, cardiolipin synthase catalyzes the synthesis of cardiolipin by transferring a phosphatidyl group from a second CDP-diacylglycerol to PG. It requires a divalent metal cation cofactor.

References
PMID 3027100, PMID 3755721, PMID 3015943, PMID 1721057, PMID 16682971, PMID 16141072